SRR9220644.asm1 (Gibbons-Lab/2021_microbiome_course_data): Pyrimidine metabolism
Organism: an organism or community that the file does not name
8 reactions and 6 genes.
The model file names no subsystems; reactions are grouped by the subsystem or pathway that their identifiers have in BiGG, VMH, KEGG or MetaCyc, so a group may be only a fragment of its pathway.

- DCMP + H2O + H+ → DUMP + Ammonium in the cytosol. DCMP deaminase (EC 3.5.4.12), encoded by k141_154_34. Rhea 22924, 22925; KEGG R01663; MetaNetX MNXR97185.
- 5,6-dihydrouracil + H2O → N-Carbamoyl-beta-alanine + H+ in the cytosol. Dihydropyrimidinase (EC 3.5.2.2), encoded by k141_48_35. Rhea 16121, 16122; KEGG R02269; MetaNetX MNXR97432.
- Cytosine + Alpha-D-Ribose 1-phosphate ⇌ Cytidine + Phosphate in the cytosol. Pyrimidine-nucleoside phosphorylase (cytosine) (EC 2.4.2.2), encoded by k141_13_11. KEGG R02296; MetaNetX MNXR103376.
- Cytidine + ITP → CMP + H+ + IDP in the cytosol. ITP:cytidine 5'-phosphotransferase (EC 2.7.1.48), encoded by k141_65_48. KEGG R00962; MetaNetX MNXR100885.
- H+ + IDP + Phosphoenolpyruvate → ITP + Pyruvate in the cytosol. Pyruvate kinase(5) (EC 2.7.1.40), encoded by k141_18_1. KEGG R00724; MetaNetX MNXR103374.
- ITP + Uridine → H+ + IDP + UMP in the cytosol. Uridine kinase (ITP:Uridine) (EC 2.7.1.48), encoded by k141_65_48. KEGG R00970; MetaNetX MNXR105164.
- CTP + Reduced FMN → DCTP + FMN C17H19N4O9P + H2O in the cytosol. RNTR3_2, encoded by k141_142_2.
- Reduced FMN + UTP → DUTP + FMN C17H19N4O9P + H2O in the cytosol. RNTR4_2, encoded by k141_142_2.

Genes: k141_154_34, k141_48_35, k141_65_48, k141_18_1, k141_13_11, k141_142_2